Gut microbiome atlas model msp_0674: Starch and sucrose metabolism
Organism: [Eubacterium] sp. 2789STDY5834909 (metagenomic species pangenome msp_0674)
18 reactions.
The model file names no subsystems; reactions are grouped by the subsystem or pathway that their identifiers have in BiGG, VMH, KEGG or MetaCyc, so a group may be only a fragment of its pathway.

1. beta-D-Glucoside glucohydrolase, EC 3.2.1.21
   H2O + CELB => 2 beta-D-Glucose  (cytosol)

2. 1,4-beta-D-Glucan glucohydrolase, EC 3.2.1.74, 3.2.1.21
   H2O + CELB => 2 D-Glucose  (cytosol)

3. Cellobiose:orthophosphate alpha-D-glucosyltransferase, EC 2.4.1.20
   Phosphate + H+ + CELB <=> D-Glucose + Glucose-1-phosphate  (cytosol)

4. Amylomaltase (maltotriose), EC 2.4.1.25
   Maltose + Amylotriose <=> D-Glucose + Maltotetraose  (cytosol)

5. Amylomaltase (maltotetraose), EC 2.4.1.25
   Maltose + Maltotetraose <=> D-Glucose + Maltopentaose  (cytosol)

6. Amylomaltase (maltopentaose), EC 2.4.1.25
   Maltose + Maltopentaose <=> D-Glucose + Maltohexaose  (cytosol)

7. ATP:alpha-D-glucose-1-phosphate adenyltransferase, EC 2.7.7.27
   ATP + Glucose-1-phosphate <=> PPi + ADPglucose  (cytosol)

8. 1,4-alpha-D-Glucan:orthophosphate alpha-D-glucosyltransferase, EC 2.4.1.1
   Phosphate + H+ + Starch <=> Glucose-1-phosphate + Amylose  (cytosol)

9. UDPglucuronate 4-epimerase, EC 5.1.3.6
   UDPglucuronate <=> UDPgalacturonate  (cytosol)

10. beta-D-Glucose 1-phosphate 1,6-phosphomutase, EC 5.4.2.6
   beta-D-Glucose 1-phosphate <=> beta-D-Glucose 6-phosphate  (cytosol)

11. Protein-N(pai)-phosphohistidine:sugar N(pai)-phosphotransferase, EC 2.7.1.69
   H+ + Sucrose + Protein N-pros-phosphohistidine => 6-Phosphosucrose + Protein histidine  (cytosol)

12. Sucrose 6-phosphate fructohydrolase, EC 3.2.1.26
   H2O + 6-Phosphosucrose => D-glucose-6-phosphate + D-Fructose  (cytosol)

13. Cyclomaltodextrin dextrin-hydrolase (decyclizing), EC 3.2.1.54
   H2O + Cyclomaltodextrin => Maltodextrin  (cytosol)

14. D-Glucoside glucohydrolase, EC 3.2.1.21
   H2O + D-Glucoside => D-Glucose + ROH  (cytosol)

15. rxn11965, EC 2.7.1.69
   H+ + TRHL + Protein N-pros-phosphohistidine => Trehalose 6-phosphate + Protein histidine  (cytosol)

16. 1,4-alpha-D-Glucan maltohydrolase, EC 3.2.1.2
   Starch => 4 D-Glucose + Maltose  (cytosol)

17. alpha-D-Glucoside glucohydrolase, EC 3.2.1.20
   H2O + Maltose => 2 D-Glucose  (cytosol)

18. Protein-N(pai)-phosphohistidine:sugar N(pai)-phosphotransferase, EC 2.7.1.69
   H+ + Maltose + Protein N-pros-phosphohistidine => maltose-6-phosphate + Protein histidine  (cytosol)